Fructose and mannose metabolism in Alloprevotella tannerae ATCC 51259
Subsystem of AGORA 1.03 Alloprevotella tannerae ATCC 51259, a genome-scale metabolic model of Alloprevotella tannerae ATCC 51259. It holds 9 reactions and 20 genes.

1. D-Fructose 1-Phosphate D-Glyceraldehyde-3-Phosphate-Lyase (FBA2), EC 4.1.2.13
   D-Fructose 1-phosphate <=> Dihydroxyacetone phosphate + D-Glyceraldehyde  (cytosol)
   Genes: g.2651.peg.4616 or g.2651.peg.3219

2. Triokinase (TRIOK), EC 2.7.1.28
   ATP + D-Glyceraldehyde => ADP + Glyceraldehyde 3-phosphate + proton  (cytosol)
   Genes: g.2651.peg.563 or g.2651.peg.1936

3. Mannose-1-Phosphate Guanylyltransferase (GDP) (MAN1PT2), EC 2.7.7.22
   GDP + proton + D-Mannose 1-phosphate => GDP-alpha-D-mannose(2-) + hydrogenphosphate  (cytosol)
   Genes: (g.2651.peg.427 or g.2651.peg.3116 or g.2651.peg.3550 or g.2651.peg.3142) or (g.2651.peg.3116 or g.2651.peg.427 or g.2651.peg.3142 or g.2651.peg.3550)

4. GDP-D-Mannose Dehydratase (GMAND), EC 4.2.1.47
   GDP-alpha-D-mannose(2-) => GDP-4-dehydro-6-deoxy-alpha-D-mannose(2-) + Water  (cytosol)
   Genes: g.2651.peg.1419 or g.2651.peg.1537

5. GDP-L-Fucose Synthase (GFUCS), EC 1.1.1.271
   GDP-4-dehydro-6-deoxy-alpha-D-mannose(2-) + proton + Nicotinamide adenine dinucleotide phosphate - reduced => GDP-L-fucose(2-) + Nicotinamide adenine dinucleotide phosphate  (cytosol)
   Genes: g.2651.peg.1571 or g.2651.peg.1486

6. Phosphomannomutase (PMANM), EC 5.4.2.8
   D-Mannose 1-phosphate <=> D-Mannose 6-phosphate  (cytosol)
   Genes: g.2651.peg.810 or g.2651.peg.1548

7. Mannose-6-Phosphate Isomerase (MAN6PI), EC 5.3.1.8
   D-Mannose 6-phosphate <=> D-Fructose 6-phosphate  (cytosol)
   Genes: g.2651.peg.1730 or g.2651.peg.145

8. xylose isomerase (XYLI2), EC 5.3.1.5
   D-glucose <=> D-Fructose  (cytosol)
   Genes: g.2651.peg.1502 or g.2651.peg.818

9. Hexokinase (D-Fructose:ATP) (HEX7), EC 2.7.1.1, 2.7.1.4
   ATP + D-Fructose => ADP + D-Fructose 6-phosphate + proton  (cytosol)
   Genes: g.2651.peg.1443 or g.2651.peg.733